Cardiolipin Biosynthesis CL(11:0/11:0/i-13:0/20:0) (SMP0182809)

Organism: Homo sapiens
Category: Metabolite Pathway / Metabolic

Summary:
Cardiolipin (CL) is an important component of the inner mitochondrial membrane where it constitutes about 20% of the total lipid composition. It is essential for the optimal function of numerous enzymes that are involved in mitochondrial energy metabolism (Wikipedia). Cardiolipin biosynthesis occurs mainly in the mitochondria, but there also exists an alternative synthesis route for CDP-diacylglycerol that takes place in the endoplasmic reticulum. This second route may supplement this pathway. All membrane-localized enzymes are coloured dark green in the image. First, dihydroxyacetone phosphate (or glycerone phosphate) from glycolysis is used by the cytosolic enzyme glycerol-3-phosphate dehydrogenase [NAD(+)] to synthesize sn-glycerol 3-phosphate. Second, the mitochondrial outer membrane enzyme glycerol-3-phosphate acyltransferase esterifies an acyl-group to the sn-1 position of sn-glycerol 3-phosphate to form 1-acyl-sn-glycerol 3-phosphate (lysophosphatidic acid or LPA). Third, the enzyme 1-acyl-sn-glycerol-3-phosphate acyltransferase converts LPA into phosphatidic acid (PA or 1,2-diacyl-sn-glycerol 3-phosphate) by esterifying an acyl-group to the sn-2 position of the glycerol backbone. PA is then transferred to the inner mitochondrial membrane to continue cardiolipin synthesis. Fourth, magnesium-dependent phosphatidate cytidylyltransferase catalyzes the conversion of PA into CDP-diacylglycerol. Fifth, CDP-diacylglycerol--glycerol-3-phosphate 3-phosphatidyltransferase synthesizes phosphatidylglycerophosphate (PGP). Sixth, phosphatidylglycerophosphatase and protein-tyrosine phosphatase dephosphorylates PGP to form phosphatidylglycerol (PG). Last, cardiolipin synthase catalyzes the synthesis of cardiolipin by transferring a phosphatidyl group from a second CDP-diacylglycerol to PG. It requires a divalent metal cation cofactor.

Proteins:
Glycerol-3-phosphate dehydrogenase [NAD(+)], cytoplasmic (GPD1, P21695); 1-Acyl-sn-glycerol-3-phosphate acyltransferase epsilon (AGPAT5, Q9NUQ2); Phosphatidate cytidylyltransferase 2 (CDS2, O95674); CDP-diacylglycerol--glycerol-3-phosphate 3-phosphatidyltransferase, mitochondrial (PGS1, Q32NB8); Phosphatidylglycerophosphatase and protein-tyrosine phosphatase 1 (PTPMT1, Q8WUK0); Cardiolipin synthase (CRLS1, Q9UJA2); Glycerol-3-phosphate acyltransferase

Genes in the diagram:
GPAM

Metabolites:
Coenzyme A; Cytidine monophosphate; Cytidine triphosphate; Dihydroxyacetone phosphate; Glycerol 3-phosphate; Hydrogen Ion; NAD; NADH; PG(16:0/16:0); Phosphate; Pyrophosphate; Undecanoyl-CoA; Water

Reactions among these elements:
1. Dihydroxyacetone phosphate + NADH => Glycerol 3-phosphate + NAD; enzyme: Glycerol-3-phosphate dehydrogenase [NAD(+)], cytoplasmic (GPD1)

References:
PMID 16678169, PMID 21173190, PMID 22409430, PMID 18238778, PMID 24549054, PMID 7772607, PMID 14702039, PMID 17974005